Amino sugar and nucleotide sugar metabolism in an organism or community that the file does not name
Subsystem of AAA023J06 (celawson87/reverseEcology), a genome-scale metabolic model of an organism or community that the file does not name. It holds 3 reactions and 4 genes.
The model file names no subsystems; reactions are grouped by the subsystem or pathway that their identifiers have in BiGG, VMH, KEGG or MetaCyc, so a group may be only a fragment of its pathway.

reaction | equation | compartment | EC | gene rule | PMID
rxn01316_c: N-Acetylneuraminate pyruvate-lyase (pyruvate-phosphorylating) | N-Acetyl-D-mannosamine + Phosphoenolpyruvate + H2O -> Phosphate + Neu5Ac + H+ | cytosol | 2.5.1.56, 4.1.3.19 | AAA023J06_CDS_740 | -
rxn00827_c: CTP:N-acylneuraminate cytidylyltransferase | CTP + Neu5Ac -> CMP-N-acetylneuraminate + PPi | cytosol | 2.7.7.43 | AAA023J06_CDS_736 | -
rxn00295_c: UDP-N-acetyl-D-glucosamine 4-epimerase | UDP-N-acetylglucosamine <-> UDP-N-acetyl-D-galactosamine | cytosol | 5.1.3.2, 5.1.3.7 | AAA023J06_CDS_1347 or AAA023J06_CDS_719 | -

Genes: AAA023J06_CDS_740, AAA023J06_CDS_1347, AAA023J06_CDS_719, AAA023J06_CDS_736